A KEGG organism pathway
Organism: Enterococcus faecium DO (Prokaryotes > Bacteria > Bacilli > Enterococcus)
Projected from a reference pathway through KEGG orthologs, so not all of it need apply to this organism.

[Reaction sequence 1]
(1) L-Glutamate => gamma-L-Glutamyl-L-cysteine. ATP + L-Glutamate + L-Cysteine <=> ADP + Orthophosphate + gamma-L-Glutamyl-L-cysteine (R00894, EC 6.3.2.2). Catalysed by glutamate---cysteine ligase: gshAB (HMPREF0351_10105).
(2) gamma-L-Glutamyl-L-cysteine => Glutathione. ATP + gamma-L-Glutamyl-L-cysteine + Glycine <=> ADP + Orthophosphate + Glutathione (R00497, EC 6.3.2.3). Catalysed by glutamate---cysteine ligase / glutathione synthase: gshAB.

[Further reactions]
- NADPH + Glutathione disulfide => NADP+ + Glutathione. 2 Glutathione + NADP+ <=> Glutathione disulfide + NADPH + H+ (R00115, EC 1.8.1.7). Catalysed by glutathione reductase (NADPH): gor2 (HMPREF0351_12682), gor (HMPREF0351_11164).
- Glutathione => Glutathione disulfide. Hydrogen peroxide + 2 Glutathione <=> Glutathione disulfide + 2 H2O (R00274, EC 1.11.1.9). Catalysed by glutathione peroxidase: gpxA (HMPREF0351_10469).
- NADP+ => NADPH. 6-Phospho-D-gluconate + NADP+ <=> D-Ribulose 5-phosphate + CO2 + NADPH + H+ (R01528, EC 1.1.1.44). Catalysed by 6-phosphogluconate dehydrogenase: gnd (HMPREF0351_11006), gnd2 (HMPREF0351_11513).
- NADP+ => NADPH. beta-D-Glucose 6-phosphate + NADP+ <=> D-Glucono-1,5-lactone 6-phosphate + NADPH + H+ (R02736, EC 1.1.1.363, 1.1.1.49). Catalysed by glucose-6-phosphate 1-dehydrogenase: zwf (HMPREF0351_10803).

The pathway described above: Glutathione metabolism - Enterococcus faecium DO
KEGG pathway efu00480
Class: Metabolism > Metabolism of other amino acids
